Alanine, aspartate and glutamate metabolism in Dehalobacter restrictus
Subsystem of 55583.0 (lanl/friendlyNets), a genome-scale metabolic model of Dehalobacter restrictus. It holds 12 reactions and 23 genes.
The model file names no subsystems; reactions are grouped by the subsystem or pathway that their identifiers have in BiGG, VMH, KEGG or MetaCyc, so a group may be only a fragment of its pathway.

1. L-Aspartic acid:oxygen oxidoreductase (deaminating) (rxn00262_c0), EC 1.4.3.16, 1.4.3.2
   O2 + H2O + L-Aspartate → NH3 + H2O2 + Oxaloacetate  (cytosol)
   Genes: WP_019224805.1

2. L-Aspartate:2-oxoglutarate aminotransferase (rxn00260_c0), EC 2.6.1.1
   2-Oxoglutarate + L-Aspartate ⇌ L-Glutamate + Oxaloacetate  (cytosol)
   Genes: WP_158208582.1 or WP_019225235.1 or WP_019226493.1 or WP_019226283.1 or WP_158208582.1 or WP_019226686.1 or WP_019226093.1

3. L-glutamine:D-fructose-6-phosphate isomerase (deaminating) (rxn00555_c0), EC 2.6.1.16
   L-Glutamine + D-fructose-6-phosphate ⇌ D-Glucosamine phosphate + L-Glutamate  (cytosol)
   Genes: WP_019226802.1

4. L-Glutamate:ammonia ligase (ADP-forming) (rxn00187_c0), EC 6.3.1.2
   ATP + NH3 + L-Glutamate → ADP + Phosphate + L-Glutamine + H+  (cytosol)
   Genes: WP_015043735.1 or WP_019225979.1

5. L-aspartate:L-glutamine amido-ligase (AMP-forming) (rxn00416_c0), EC 6.3.5.4
   L-Glutamine + H2O + ATP + L-Aspartate → L-Asparagine + PPi + AMP + L-Glutamate + 2 H+  (cytosol)
   Genes: WP_068883350.1

6. L-Glutamate:NADP+ oxidoreductase (deaminating) (rxn00184_c0), EC 1.4.1.3, 1.4.1.4
   H2O + NADP + L-Glutamate ⇌ NADPH + NH3 + 2-Oxoglutarate + H+  (cytosol)
   Genes: WP_158208038.1 or WP_158208477.1 or WP_019225256.1 or WP_019225255.1

7. L-Glutamate:NADP+ oxidoreductase (transaminating) (rxn00085_c0), EC 1.4.1.13
   NADP + 2 L-Glutamate ⇌ NADPH + 2-Oxoglutarate + L-Glutamine + H+  (cytosol)
   Genes: (WP_158208038.1 or WP_158208477.1) and WP_019225256.1

8. L-Glutamine amidohydrolase (rxn00189_c0), EC 3.5.1.2, 3.5.1.38, 6.3.5.4
   H2O + L-Glutamine → NH3 + L-Glutamate  (cytosol)
   Genes: WP_025205318.1 or WP_019226891.1 or WP_068883389.1 or WP_019226890.1 or WP_025205319.1

9. Carbon-dioxide:ammonia ligase (ADP-forming,carbamate-phosphorylating) (rxn00113_c0), EC 6.3.4.16, 6.3.4.16-
   H2O + 2 ATP + CO2 + NH3 → Carbamoylphosphate + 2 ADP + Phosphate + 3 H+  (cytosol)
   Genes: WP_025206222.1

10. L-Citrulline:L-aspartate ligase (AMP-forming) (rxn01434_c0), EC 6.3.4.5
   ATP + L-Aspartate + Citrulline → PPi + AMP + 2 H+ + L-Argininosuccinate  (cytosol)
   Genes: WP_019226817.1

11. 2-(Nomega-L-arginino)succinate arginine-lyase (fumarate-forming) (rxn00802_c0), EC 4.3.2.1
   L-Argininosuccinate ⇌ L-Arginine + Fumarate  (cytosol)
   Genes: WP_019226816.1

12. L-Alanine:glyoxylate aminotransferase (rxn00272_c0), EC 2.6.1.44
   Pyruvate + Glycine → L-Alanine + Glyoxalate  (cytosol)

Genes: WP_019224805.1, WP_068883350.1, WP_019226816.1, WP_019226802.1, WP_015043735.1, WP_019225979.1, WP_025206222.1, WP_025205318.1, WP_019226891.1, WP_068883389.1, WP_019226890.1, WP_025205319.1, WP_158208038.1, WP_158208477.1, WP_019225256.1, WP_019225255.1, WP_158208582.1, WP_019225235.1, WP_019226493.1, WP_019226283.1, WP_019226686.1, WP_019226093.1, WP_019226817.1